A KEGG organism pathway
Organism: Salmonella enterica subsp. enterica serovar Typhi P-stx-12 (Prokaryotes > Bacteria > Enterobacteria > Salmonella)
The steps and any description are KEGG's general ones. This genome's genes are matched to them by orthology.
Only part of this genome's gene assignments is listed here.

Reaction sequence 1 (genes listed for only part of it)
Step 1: Pyruvate => (R)-2-Methylmalate. Reaction R07399.
Step 2: (R)-2-Methylmalate <=> 2-Methylmaleate. (R)-2-Methylmalate <=> 2-Methylmaleate + H2O (R03896, EC 4.2.1.35). Catalysed by 3-isopropylmalate/(R)-2-methylmalate dehydratase large subunit: STBHUCCB_1310; 3-isopropylmalate/(R)-2-methylmalate dehydratase small subunit: STBHUCCB_1300.
Step 3: 2-Methylmaleate <=> D-erythro-3-Methylmalate. 2-Methylmaleate + H2O <=> D-erythro-3-Methylmalate (R03898, EC 4.2.1.35). Catalysed by 3-isopropylmalate/(R)-2-methylmalate dehydratase large subunit: STBHUCCB_1310; 3-isopropylmalate/(R)-2-methylmalate dehydratase small subunit: STBHUCCB_1300.
Step 4: D-erythro-3-Methylmalate <=> 2-Oxobutanoate. 2-Oxobutanoate + CO2 + NADH + H+ <=> D-erythro-3-Methylmalate + NAD+ (R00994, EC 1.1.1.85). Catalysed by 3-isopropylmalate dehydrogenase: STBHUCCB_1320.

Further reactions
* Pyruvate => (S)-2-Acetolactate. (S)-2-Acetolactate + CO2 <=> 2 Pyruvate (R00226, EC 2.2.1.6). Catalysed by acetolactate synthase I/II/III large subunit: STBHUCCB_1350, STBHUCCB_35820, STBHUCCB_39220; acetolactate synthase I/III small subunit: STBHUCCB_1360, STBHUCCB_39230; acetolactate synthase II small subunit: STBHUCCB_35810.
* Itaconate <=> Itaconyl-CoA. ATP + Itaconate + CoA <=> ADP + Orthophosphate + Itaconyl-CoA (R02404, EC 6.2.1.5). Catalysed by succinyl-CoA synthetase alpha subunit: STBHUCCB_22640; succinyl-CoA synthetase beta subunit: STBHUCCB_22650.

Name of this pathway: C5-Branched dibasic acid metabolism - Salmonella enterica subsp. enterica serovar Typhi P-stx-12
KEGG pathway sex00660
Class: Metabolism > Carbohydrate metabolism
